Murein Biosynthesis in an organism or community that the file does not name
Subsystem of SRR9275463.asm1 (Gibbons-Lab/2021_microbiome_course_data), a genome-scale metabolic model of an organism or community that the file does not name. It holds 9 reactions and 4 genes.
The model file names no subsystems; reactions are grouped by the subsystem or pathway that their identifiers have in BiGG, VMH, KEGG or MetaCyc, so a group may be only a fragment of its pathway.

reaction | equation | compartment | EC | gene rule | PMID
MLDCP1Bpp: Murein L,D-carboxypeptidase (murein4p4p) (periplasm) | H2O + Two linked disacharide tetrapeptide murein units (uncrosslinked, middle of chain) -> D-Alanine + Two linked disacharide tetrapeptide and tripeptide murein units (uncrosslinked, middle of chain) | periplasm | 3.4.17.13 | - | -
MPTG: Murein polymerizing transglycosylase | 2 Undecaprenyl-diphospho-N-acetylmuramoyl-(N-acetylglucosamine)-L-ala-D-glu-meso-2,6-diaminopimeloyl-D-ala-D-ala [cytosol] -> 2 H+ [cytosol] + Two linked disacharide pentapeptide murein units (uncrosslinked, middle of chain) [periplasm] + 2 Undecaprenyl diphosphate [cytosol] | several | - | k141_2_27 or k141_2_32 or k141_67_48 or (k141_2_32 and k141_67_48) | -
MCTP1App: Murein crosslinking transpeptidase 1A:(A2pm->D-ala) (periplasm) | Two linked disacharide pentapeptide murein units (uncrosslinked, middle of chain) -> D-Alanine + Two disacharide linked murein units, pentapeptide crosslinked tetrapeptide (A2pm->D-ala) (middle of chain) | periplasm | - | k141_2_27 or k141_67_48 or k141_69_89 or (k141_2_27 and k141_69_89) | -
MDDCP1pp: Murein D,D-carboxypeptidase (murein5px4p) (periplasm) | H2O + Two disacharide linked murein units, pentapeptide crosslinked tetrapeptide (A2pm->D-ala) (middle of chain) -> D-Alanine + Two disacharide linked murein units, tetrapeptide corsslinked tetrapeptide (A2pm->D-ala) (middle of chain) | periplasm | 3.4.16.4 | - | -
MCTP1Bpp: Murein crosslinking transpeptidase 1B:(A2pm->A2pm) (periplasm) | Two linked disacharide pentapeptide murein units (uncrosslinked, middle of chain) -> D-Alanyl-D-alanine + Two disacharide linked murein units, pentapeptide corsslinked tripeptide (A2pm->A2pm) (middle of chain) | periplasm | - | k141_67_48 | -
MLDCP3App: Murein L,D-carboxypeptidase (murein5px3p) (periplasm) | H2O + Two disacharide linked murein units, pentapeptide corsslinked tripeptide (A2pm->A2pm) (middle of chain) -> D-Alanyl-D-alanine + Two disacharide linked murein units, tripeptide crosslinked tripeptide (A2pm->A2pm) (middle of chain) | periplasm | 3.4.17.13 | - | -
MPTG2: Murein polymerizing transglycosylase 2 (three linked units) | Two linked disacharide pentapeptide murein units (uncrosslinked, middle of chain) [periplasm] + Undecaprenyl-diphospho-N-acetylmuramoyl-(N-acetylglucosamine)-L-ala-D-glu-meso-2,6-diaminopimeloyl-D-ala-D-ala [cytosol] -> H+ [cytosol] + Three linked disacharide pentapeptide murein units (uncrosslinked, middle of chain) [periplasm] + Undecaprenyl diphosphate [cytosol] | several | - | k141_2_32 or k141_67_48 or (k141_2_32 and k141_67_48) | -
MCTP2App: Murein crosslinking transpeptidase 1A:(A2pm->D-ala) (periplasm) | Three linked disacharide pentapeptide murein units (uncrosslinked, middle of chain) -> 2 D-Alanine + Three disacharide linked murein units (pentapeptide crosslinked tetrapeptide (A2pm->D-ala) tetrapeptide corsslinked tetrapeptide (A2pm->D-ala)) (middle of chain) | periplasm | - | k141_2_27 or k141_67_48 or k141_69_89 or (k141_2_27 and k141_69_89) | -
MDDCP2pp: Murein D,D-carboxypeptidase (murein5px4px4p) (periplasm) | H2O + Three disacharide linked murein units (pentapeptide crosslinked tetrapeptide (A2pm->D-ala) tetrapeptide corsslinked tetrapeptide (A2pm->D-ala)) (middle of chain) -> D-Alanine + Three disacharide linked murein units (tetrapeptide crosslinked tetrapeptide (A2pm->D-ala) & tetrapeptide corsslinked tetrapeptide (A2pm->D-ala)) (middle of chain) | periplasm | 3.4.16.4 | - | -